E. coli iJR904 (bioasp/meneco-pp): Alanine and Aspartate Metabolism
Organism: an organism or community that the file does not name
7 reactions.
The model file names no subsystems; reactions are grouped by the subsystem or pathway that their identifiers have in BiGG, VMH, KEGG or MetaCyc, so a group may be only a fragment of its pathway.

- ala-L <=> ala-D in the cytosol. Alanine racemase (EC 5.1.1.1), no gene assigned.
- ala-D + Flavin adenine dinucleotide oxidized + H2O => Pyruvate + Flavin adenine dinucleotide reduced + Ammonium in the cytosol. D-Amino acid dehydrogenase (EC 1.4.99.1), no gene assigned.
- 2-Oxoglutarate + ala-L <=> Pyruvate + glu-L in the cytosol. L-alanine transaminase (EC 2.6.1.2), no gene assigned.
- 2-Oxoglutarate + asp-L <=> glu-L + Oxaloacetate in the cytosol. Aspartate transaminase (EC 2.6.1.1), no gene assigned.
- asn-L + H2O => asp-L + Ammonium in the cytosol. L-asparaginase (EC 3.5.1.1, 3.5.1.38, 3.5.5.4), no gene assigned.
- asp-L + ATP C10H12N5O13P3 + gln-L + H2O => H+ + glu-L + Diphosphate + asn-L + AMP C10H12N5O7P in the cytosol. Asparagine synthase (glutamine-hydrolysing) (EC 6.3.5.4), no gene assigned.
- asp-L => Ammonium + Fumarate in the cytosol. L-aspartase (EC 4.3.1.1), no gene assigned.